Acidaminococcus sp. D21 (cgj-tang/MAMBO_MCMC_run): Butanoate metabolism
Organism: Acidaminococcus intestini
11 reactions and 4 genes.
The model file names no subsystems; reactions are grouped by the subsystem or pathway that their identifiers have in BiGG, VMH, KEGG or MetaCyc, so a group may be only a fragment of its pathway.

1. 2-hydroxyglutarate dehydrogenase, EC 1.1.99.2
   2-Oxoglutarate + H+ + NADH <=> 2-hydroxyglutarate + NAD+  (cytosol)

2. (E)-Glutaconate CoA-transferase (2-hydroxyglutarate), EC 2.8.3.12
   2-hydroxyglutarate + Acetyl-CoA + H+ <=> 2-hydroxyglutaryl-CoA + acetate  (cytosol)

3. 2-hydroxyglutaryl-CoA dehydratase
   2-hydroxyglutaryl-CoA => Glutaconoyl-CoA + H2O  (cytosol)

4. Glutaconyl-CoA decarboxylase, EC 4.1.1.70
   Glutaconoyl-CoA [cytosol] + Sodium [cytosol] => crotonoyl-CoA(4-) [cytosol] + CO2 [cytosol] + Sodium [extracellular]

5. Vinylacetyl-CoA delta3-delta2-isomerase, EC 5.3.3.3
   3-Butenoyl-CoA <=> crotonoyl-CoA(4-)  (cytosol)
   Genes: 0000000.0.peg.98 [g4]

6. Butyryl-CoA:acetate CoA-transferase, EC 2.8.3.8
   acetate + Butanoyl-CoA => Acetyl-CoA + butyrate  (cytosol)

7. (E)-Glutaconate CoA-transferase (glutarate), EC 2.8.3.12
   Acetyl-CoA + Glutarate <=> acetate + glutaryl-CoA(5-)  (cytosol)

8. Glutaryl-CoA dehydrogenase, EC 1.3.99.32
   FAD + glutaryl-CoA(5-) + H+ => FADH2 + Glutaconoyl-CoA  (cytosol)

9. Butyrate kinase, reversible, EC 2.7.2.7
   ATP + butyrate <=> ADP + Butanoyl phosphate  (cytosol)
   Genes: 0000000.0.peg.836 [g102]

10. 3-hydroxybutyryl-CoA dehydratase, EC 4.2.1.55
   4-Hydroxybutyryl-CoA <=> 3-Butenoyl-CoA + H2O  (cytosol)
   Genes: 0000000.0.peg.98 [g4]

11. acetoacetyl-CoA reductase, EC 1.1.1.36
   Acetoacetyl-CoA + H+ + NADPH <=> (S)-3-hydroxybutanoyl-CoA(4-) + NADP+  (cytosol)
   Genes: 0000000.0.peg.1753 [g363] or 0000000.0.peg.989 [g364]

Genes: 0000000.0.peg.98, 0000000.0.peg.836, 0000000.0.peg.1753, 0000000.0.peg.989